AGORA2 Lactococcus garvieae DCC43: Ubiquinone and other terpenoid-quinone biosynthesis
Organism: Lactococcus garvieae DCC43
20 reactions and 11 genes.
Reactions are grouped by the subsystem they have in other AGORA2 strains.

1. Chorismate pyruvate lyase (CHRPL), EC 4.1.3.40
   chorismate → 4-hydroxybenzoate + Pyruvate  (cytoplasm)

2. Hydroxybenzoate octaprenyltransferase (HBZOPT), EC 2.5.1.39
   4-hydroxybenzoate + all-trans-Octaprenyl diphosphate → 3-Octaprenyl-4-hydroxybenzoate + Diphosphate  (cytoplasm)

3. Octaprenyl-hydroxybenzoate decarboxylase (OPHBDC), EC 4.1.1.-
   3-Octaprenyl-4-hydroxybenzoate + H+ → 2-Octaprenylphenol + CO2  (cytoplasm)
   Genes: WP_003135705.1

4. 2-Octaprenylphenol hydroxylase (anaerobic) (OPHHX3)
   2-Octaprenylphenol + 2 ATP + 3 H2O + NAD+ → 2-Octaprenyl-6-hydroxyphenol + 2 ADP + 3 H+ + NADH + 2 phosphate  (cytoplasm)

5. 2-octaprenyl-6-hydroxyphenol methylase (OHPHM), EC 2.1.1.222, 2.1.1.64
   2-Octaprenyl-6-hydroxyphenol + S-Adenosyl-L-methionine → 2-Octaprenyl-6-methoxyphenol + S-Adenosyl-L-homocysteine + H+  (cytoplasm)

6. 2-octaprenyl-6-methoxyphenol hydroxylase (anaerobic) (OMPHHX3), EC 1.14.13.-
   2-Octaprenyl-6-methoxyphenol + 2 ATP + 3 H2O + NAD+ → 2-Octaprenyl-6-methoxy-1,4-benzoquinol + 2 ADP + 3 H+ + NADH + 2 phosphate  (cytoplasm)

7. 2-Octaprenyl-6-methoxy-benzoquinol methylase (OMBZLM), EC 2.1.1.201
   2-Octaprenyl-6-methoxy-1,4-benzoquinol + S-Adenosyl-L-methionine → 2-Octaprenyl-3-methyl-6-methoxy- 1,4-benzoquinol + S-Adenosyl-L-homocysteine + H+  (cytoplasm)

8. 2-Octaprenyl-3-methyl-6-methoxy-1,4-benzoquinol hydroxylase (anaerobic) (OMMBLHX3), EC 1.14.13.-
   2-Octaprenyl-3-methyl-6-methoxy- 1,4-benzoquinol + 2 ATP + 3 H2O + NAD+ → 2-Octaprenyl-3-methyl-5-hydroxy-6-methoxy-1,4-benzoquinol + 2 ADP + 3 H+ + NADH + 2 phosphate  (cytoplasm)

9. 3-Dimethylubiquinonol 3-methyltransferase (DMQMT), EC 2.1.1.64
   2-Octaprenyl-3-methyl-5-hydroxy-6-methoxy-1,4-benzoquinol + S-Adenosyl-L-methionine → S-Adenosyl-L-homocysteine + H+ + Ubiquinol-8  (cytoplasm)

10. 2-heptaprenyl-1,4-naphthoquinone methyltransferase (EC 2.1.1.163) (PHYQS), EC 2.1.1.-
   S-Adenosyl-L-methionine + Demethylphylloquinone ⇌ S-Adenosyl-L-homocysteine + H+ + phylloquinone  (cytoplasm)
   Genes: C426_RS02100

11. isochorismate synthase (ICHORS), EC 5.4.99.6
   chorismate ⇌ Isochorismate  (cytoplasm)
   Genes: 1231377.3.1136.peg

12. 2-succinyl-5-enolpyruvyl-6-hydroxy-3-cyclohexene-1-carboxylic-acid synthase (SEPHCHS), EC 2.2.1.9
   2-Oxoglutarate + H+ + Isochorismate → 2-Succinyl-5-enolpyruvyl-6-hydroxy-3-cyclohexene-1-carboxylate + CO2  (cytoplasm)
   Genes: 1231377.3.1137.peg

13. 2-succinyl-6-hydroxy-2,4-cyclohexadiene-1-carboxylate synthase (SHCHCS3), EC 4.2.99.20
   2-Succinyl-5-enolpyruvyl-6-hydroxy-3-cyclohexene-1-carboxylate → 2-Succinyl-6-hydroxy-2,4-cyclohexadiene-1-carboxylate + Pyruvate  (cytoplasm)
   Genes: 1231377.3.1138.peg

14. O-succinylbenzoate-CoA synthase (SUCBZS), EC 4.2.1.-
   2-Succinyl-6-hydroxy-2,4-cyclohexadiene-1-carboxylate → H2O + o-Succinylbenzoate  (cytoplasm)
   Genes: 1231377.3.1141.peg

15. o-succinylbenzoate-CoA ligase (SUCBZL), EC 6.2.1.26
   ATP + CoA + o-Succinylbenzoate → AMP + Diphosphate + O-Succinylbenzoyl-CoA  (cytoplasm)
   Genes: 1231377.3.1140.peg

16. 1,4-dihydroxy-2-naphthoyl-CoA synthase (DHNAS)
   H+ + O-Succinylbenzoyl-CoA → 1,4-Dihydroxy-2-naphthoyl-CoA + H2O  (cytoplasm)
   Genes: C426_RS05635

17. 1,4-dihydroxy-2-naphthoyl-CoA hydrolase (NCOAH)
   1,4-Dihydroxy-2-naphthoyl-CoA + H2O → CoA + 1,4-Dihydroxy-2-naphthoate + H+  (cytoplasm)
   Genes: 1231377.3.1142.peg

18. 1,4-dihydroxy-2-naphthoate octaprenyltransferase (DHNAOT)
   1,4-Dihydroxy-2-naphthoate + all-trans-Octaprenyl diphosphate → 2-Demethylmenaquinone 8 + CO2 + H+ + Diphosphate  (cytoplasm)
   Genes: 1231377.3.841.peg

19. S-adenosylmethione:2-demthylmenaquinone methyltransferase (menaquinone 8) (AMMQT8)
   2-Demethylmenaquinone 8 + S-Adenosyl-L-methionine → S-Adenosyl-L-homocysteine + H+ + Menaquinone 8  (cytoplasm)
   Genes: C426_RS02100

20. naphthoate synthase (NPHS), EC 4.1.3.36
   O-Succinylbenzoyl-CoA → CoA + 1,4-Dihydroxy-2-naphthoate  (cytoplasm)
   Genes: 1231377.3.1139.peg

Genes: C426_RS02100, 1231377.3.841.peg, C426_RS05635, 1231377.3.1136.peg, 1231377.3.1142.peg, 1231377.3.1139.peg, WP_003135705.1, 1231377.3.1137.peg, 1231377.3.1138.peg, 1231377.3.1140.peg, 1231377.3.1141.peg